Cardiolipin Biosynthesis CL(a-13:0/17:0/19:0/i-24:0) (SMP0224266)

Organism: Homo sapiens
Category: Metabolite Pathway / Metabolic

Description:
Cardiolipin (CL) is an important component of the inner mitochondrial membrane where it constitutes about 20% of the total lipid composition. It is essential for the optimal function of numerous enzymes that are involved in mitochondrial energy metabolism (Wikipedia). Cardiolipin biosynthesis occurs mainly in the mitochondria, but there also exists an alternative synthesis route for CDP-diacylglycerol that takes place in the endoplasmic reticulum. This second route may supplement this pathway. All membrane-localized enzymes are coloured dark green in the image. First, dihydroxyacetone phosphate (or glycerone phosphate) from glycolysis is used by the cytosolic enzyme glycerol-3-phosphate dehydrogenase [NAD(+)] to synthesize sn-glycerol 3-phosphate. Second, the mitochondrial outer membrane enzyme glycerol-3-phosphate acyltransferase esterifies an acyl-group to the sn-1 position of sn-glycerol 3-phosphate to form 1-acyl-sn-glycerol 3-phosphate (lysophosphatidic acid or LPA). Third, the enzyme 1-acyl-sn-glycerol-3-phosphate acyltransferase converts LPA into phosphatidic acid (PA or 1,2-diacyl-sn-glycerol 3-phosphate) by esterifying an acyl-group to the sn-2 position of the glycerol backbone. PA is then transferred to the inner mitochondrial membrane to continue cardiolipin synthesis. Fourth, magnesium-dependent phosphatidate cytidylyltransferase catalyzes the conversion of PA into CDP-diacylglycerol. Fifth, CDP-diacylglycerol--glycerol-3-phosphate 3-phosphatidyltransferase synthesizes phosphatidylglycerophosphate (PGP). Sixth, phosphatidylglycerophosphatase and protein-tyrosine phosphatase dephosphorylates PGP to form phosphatidylglycerol (PG). Last, cardiolipin synthase catalyzes the synthesis of cardiolipin by transferring a phosphatidyl group from a second CDP-diacylglycerol to PG. It requires a divalent metal cation cofactor.

References:
PMID 16678169, PMID 21173190, PMID 22409430, PMID 16460752, PMID 24549054, PMID 7772607, PMID 14702039, PMID 17974005